1263013.0 (lanl/friendlyNets): Reactions with no subsystem (part 1 of 2)
Organism: Firmicutes bacterium CAG:240
233 reactions and 139 genes.

1. FACOAL160(ISO) (rxn05250_c0), EC 6.2.1.3
   fa6 + ATP + CoA -> AMP + fa6coa + PPi  (cytosol)
   Genes: CDB44767.1 or CDB43163.1 or CDB43806.1

2. isohexadecanoyl-glycerol-3-phosphate O-acyltransferase (rxn10210_c0), EC 2.3.1.15
   Glycerol-3-phosphate + fa6coa -> 1-isohexadecanoyl-sn-glycerol 3-phosphate + CoA  (cytosol)
   Genes: CDB43983.1

3. (S,S)-Butane-2,3-diol:NAD+ oxidoreductase (rxn02632_c0)
   NAD + (S,S)-2,3-Butanediol <-> NADH + (S)-Acetoin + H+  (cytosol)
   Genes: CDB43656.1

4. DNA replication (rxn13783_c0)
   -> DNA replication  (cytosol)
   Genes: (CDB44096.1 and CDB44602.1 and (CDB44629.1 or CDB44470.1) and CDB44158.1 and CDB44396.1 and CDB44113.1 and CDB44078.1 and CDB44374.1 and CDB44114.1 and CDB44397.1 and CDB43103.1 and CDB44490.1) or CDB43296.1 or CDB44090.1

5. biomass (bio1)
   0.00719528 Siroheme + 0.00719528 Calomide + 0.00719528 Mn2+ + 0.0544956 L-Tryptophan + 0.0251172 Phosphatidylglycerol dioctadecanoyl + 0.00719528 Sulfate + 0.00309563 Stearoyllipoteichoic acid (n=24), linked, glucose substituted + 0.193398 L-Arginine + 0.00719528 Heme + 0.0251172 Stearoylcardiolipin (B. subtilis) + 0.00309563 tcam + 0.00719528 Ca2+ + 0.00309563 Stearoyllipoteichoic acid (n=24), linked, D-alanine substituted + 0.00719528 Cl- + 0.323695 L-Lysine + 0.0116907 dGTP + 0.00719528 S-Adenosyl-L-methionine + 0.409331 Glycine + 0.176189 L-Phenylalanine + RNA transcription + Protein biosynthesis + 0.161028 L-Proline + 0.00719528 Tetrahydrofolate + 0.00719528 FAD + 0.0151845 TTP + 0.0424026 GTP + 0.00309563 glycerol teichoic acid (n=45), linked, unsubstituted + 0.11104 L-Tyrosine + 0.186842 L-Threonine + 0.00309563 Stearoyllipoteichoic acid (n=24), linked, unsubstituted + 0.267561 L-Alanine + 0.0261242 CTP + 0.261005 L-Glutamine + 0.0251172 phosphatidylethanolamine dioctadecanoyl + 41.2914 ATP + 0.00719528 NADP + 0.056954 L-Cysteine + 0.00719528 Fe2+ + 0.00719528 BIOT + 0.00719528 Putrescine + 0.34746 L-Leucine + 0.00719528 UDP-N-acetylglucosamine + 0.00719528 CoA + 0.00719528 ACP + 0.00719528 Spermidine + 0.00309563 Stearoyllipoteichoic acid (n=24), linked, N-acetyl-D-glucosamine + 0.148326 L-Aspartate + 0.00719528 TPP + 0.00309563 glycerol teichoic acid (n=45), linked, D-ala substituted + 0.00719528 Mg + 0.00309563 Bactoprenyl diphosphate + 0.00719528 NAD + DNA replication + 0.261005 L-Glutamate + 0.00309563 Peptidoglycan polymer (n subunits) + 0.0151845 dATP + 0.00719528 FMN + 0.00719528 K+ + 0.216753 L-Serine + 0.00719528 GSH + 0.00719528 Zn2+ + 0.00719528 Menaquinone 8 + 0.307716 L-Valine + 0.148326 L-Asparagine + 41.257 H+ + 0.0819482 L-Histidine + 0.113498 L-Methionine + 0.0116907 dCTP + 0.00719528 Riboflavin + 0.270429 L-Isoleucine + 0.0282247 UTP + 0.00719528 5-Methyltetrahydrofolate + 0.00719528 fe3 + 0.00719528 10-Formyltetrahydrofolate + 0.00309563 glycerol teichoic acid (n=45), linked, glucose substituted + 0.00719528 Ubiquinone-8 + 0.00719528 Co2+ + 0.00719528 Cu2+ + 0.00719528 Pyridoxal phosphate + 0.00719528 2-Demethylmenaquinone 8 -> 0.00719528 Cobinamide + 0.00719528 apo-ACP + 0.00719528 Dimethylbenzimidazole + Biomass + 41.2498 Phosphate + 41.257 ADP + 0.0123825 Peptidoglycan polymer (n-1 subunits) + 45.354 H2O + 0.184897 PPi  (cytosol)

6. Teichoic acid (glucose substituted) export (rxn10195_c0), EC 3.6.3.40
   Prenol-45n teichoic acid-glucose substituted + Peptidoglycan polymer (n-1 subunits) <-> glycerol teichoic acid (n=45), linked, glucose substituted + H+ + Undecaprenylphosphate  (cytosol)
   Genes: CDB43805.1

7. Teichoic acid (unsubstituted) export (rxn10194_c0), EC 3.6.3.40
   Prenol-45n teichoic acid + Peptidoglycan polymer (n-1 subunits) <-> glycerol teichoic acid (n=45), linked, unsubstituted + H+ + Undecaprenylphosphate  (cytosol)
   Genes: CDB43805.1

8. Teichoic acid (D-alanine substituted) export (rxn10196_c0), EC 3.6.3.40
   Prenol-45n teichoic acid-alanine substituted + Peptidoglycan polymer (n-1 subunits) <-> glycerol teichoic acid (n=45), linked, D-ala substituted + H+ + Undecaprenylphosphate  (cytosol)
   Genes: CDB43805.1

9. Peptidoglycan subunit synthesis (rxn10199_c0)
   Undecaprenyl-diphospho-N-acetylmuramoyl--N-acetylglucosamine-L-ala-D-glu-meso-2-6-diaminopimeloyl-D-ala-D-ala + Peptidoglycan polymer (n-1 subunits) <-> Bactoprenyl diphosphate + Peptidoglycan polymer (n subunits)  (cytosol)
   Genes: CDB43986.1

10. aminopeptidase (rxn12637_c0), EC 3.4.13.18
   gly-asp-L + H2O <-> Glycine + L-Aspartate  (cytosol)
   Genes: CDB44659.1 or CDB44660.1 or CDB44202.1

11. Gly-Phe aminopeptidase (rxn12846_c0), EC 3.4.11.2
   Gly-Phe + H2O <-> L-Phenylalanine + Glycine  (cytosol)
   Genes: CDB44659.1 or CDB44660.1 or CDB44202.1

12. aminopeptidase (rxn12641_c0), EC 3.4.13.18
   H2O + L-alanylglycine <-> L-Alanine + Glycine  (cytosol)
   Genes: CDB44659.1 or CDB44660.1 or CDB44202.1

13. Gly-Try aminopeptidase (rxn12847_c0), EC 3.4.11.2
   Gly-Tyr + H2O <-> L-Tyrosine + Glycine  (cytosol)
   Genes: CDB44659.1 or CDB44660.1 or CDB44202.1

14. aminopeptidase (rxn12646_c0), EC 3.4.13.18
   Gly-Gln + H2O <-> Glycine + L-Glutamine  (cytosol)
   Genes: CDB44659.1 or CDB44660.1 or CDB44202.1

15. Gly-Cys aminopeptidase (rxn12844_c0), EC 3.4.11.2
   Gly-Cys + H2O <-> Glycine + L-Cysteine  (cytosol)
   Genes: CDB44659.1 or CDB44660.1 or CDB44202.1

16. methionyl aminopeptidase (rxn12634_c0)
   gly-glu-L + H2O <-> L-Glutamate + Glycine  (cytosol)
   Genes: CDB44659.1 or CDB44660.1 or CDB44202.1

17. 10-Formyltetrahydrofolate:L-glutamate ligase (ADP-forming) (rxn01210_c0), EC 6.3.2.12, 6.3.2.17
   L-Glutamate + 10-Formyltetrahydrofolate + ATP -> 10-Formyl-THF-L-glutamate + ADP + Phosphate + H+  (cytosol)
   Genes: CDB44810.1 and CDB44810.1

18. methionyl aminopeptidase (rxn12640_c0)
   H2O + ala-L-glu-L <-> L-Glutamate + L-Alanine  (cytosol)
   Genes: CDB44659.1 or CDB44660.1 or CDB44202.1

19. methionyl aminopeptidase (rxn12644_c0)
   H2O + ala-L-Thr-L <-> L-Threonine + L-Alanine  (cytosol)
   Genes: CDB44659.1 or CDB44660.1 or CDB44202.1

20. aminopeptidase (rxn12639_c0), EC 3.4.13.18
   Ala-Gln + H2O <-> L-Alanine + L-Glutamine  (cytosol)
   Genes: CDB44659.1 or CDB44660.1 or CDB44202.1

21. aminopeptidase (rxn12633_c0), EC 3.4.13.18
   H2O + ala-L-asp-L <-> L-Alanine + L-Aspartate  (cytosol)
   Genes: CDB44659.1 or CDB44660.1 or CDB44202.1

22. aminopeptidase (rxn12642_c0), EC 3.4.13.18
   Ala-His + H2O <-> L-Histidine + L-Alanine  (cytosol)
   Genes: CDB44659.1 or CDB44660.1 or CDB44202.1

23. methionyl aminopeptidase (rxn12636_c0)
   met-L-ala-L + H2O + H+ <-> L-Alanine + L-Methionine  (cytosol)
   Genes: CDB44659.1 or CDB44660.1 or CDB44202.1

24. aminopeptidase (rxn12635_c0), EC 3.4.13.18
   H2O + Gly-Met <-> Glycine + L-Methionine  (cytosol)
   Genes: CDB44659.1 or CDB44660.1 or CDB44202.1

25. Gly-Leu aminopeptidase (rxn12845_c0), EC 3.4.11.2
   Gly-Leu + H2O <-> Glycine + L-Leucine  (cytosol)
   Genes: CDB44659.1 or CDB44660.1 or CDB44202.1

26. methionyl aminopeptidase (rxn12645_c0)
   H2O + gly-asn-L <-> Glycine + L-Asparagine  (cytosol)
   Genes: CDB44659.1 or CDB44660.1 or CDB44202.1

27. Lysophospholipase L1 (2-acylglycerophosphoethanolamine, n-C16:1) (periplasm) (rxn08807_c0), EC 3.1.1.5
   1-Acyl-sn-glycero-3-phosphoethanolamine hexadec-9-enoyl + H2O <-> Glycerophosphoethanolamine + hexadecenoate + H+  (cytosol)
   Genes: CDB44462.1

28. Lysophospholipase L2 (2-acylglycerophosphoethanolamine, n-C12:0) (rxn08838_c0), EC 3.1.1.5
   2-Acyl-sn-glycero-3-phosphoethanolamine dodecanoyl + H2O <-> H+ + Glycerophosphoethanolamine + ddca  (cytosol)
   Genes: CDB44462.1

29. Lysophospholipase L1 (2-acylglycerophosphoethanolamine, n-C18:1) (periplasm) (rxn08809_c0), EC 3.1.1.5
   L-2-Lysophosphatidylethanolamine + H2O <-> H+ + Glycerophosphoethanolamine + octadecenoate  (cytosol)
   Genes: CDB44462.1

30. Lysophospholipase L2 (2-acylglycerophosphoethanolamine, n-C16:0) (rxn08841_c0), EC 3.1.1.5
   2-Acyl-sn-glycero-3-phosphoethanolamine (n-C16:0) + H2O <-> Palmitate + H+ + Glycerophosphoethanolamine  (cytosol)
   Genes: CDB44462.1

31. Lysophospholipase L1 (2-acylglycerophosphotidate, n-C16:0) (periplasm) (rxn08799_c0), EC 3.1.1.5
   1-hexadecanoyl-sn-glycerol 3-phosphate + H2O <-> 2 H+ + Glycerol-3-phosphate + Palmitate  (cytosol)
   Genes: CDB44462.1

32. isopentadecanoyl-CDPdiacylglycerol:sn-glycerol-3-phosphate 3-phosphatidyltransferase (rxn10262_c0), EC 2.7.8.5
   Glycerol-3-phosphate + CDP-1,2-diisopentadecanoylglycerol <-> Diisopentadecanoylphosphatidylglycerophosphate + CMP  (cytosol)
   Genes: CDB43111.1 or CDB43570.1

33. anteisopentadecanoyl-glycerol-3-phosphate O-acyltransferase (rxn10209_c0), EC 2.3.1.15
   fa4coa + Glycerol-3-phosphate -> 1-anteisopentadecanoyl-sn-glycerol 3-phosphate + CoA  (cytosol)
   Genes: CDB43983.1

34. isoheptadecanoyl-glycerol-3-phosphate O-acyltransferase (rxn10205_c0), EC 2.3.1.15
   fa11coa + Glycerol-3-phosphate -> 1-isoheptadecanoyl-sn-glycerol 3-phosphate + CoA  (cytosol)
   Genes: CDB43983.1

35. Lysophospholipase L2 (2-acylglycerophosphotidate, n-C12:0) (rxn08817_c0), EC 3.1.1.5
   2-dodecanoyl-sn-glycerol 3-phosphate + H2O <-> ddca + 2 H+ + Glycerol-3-phosphate  (cytosol)
   Genes: CDB44462.1

36. Lysophospholipase L1 (2-acylglycerophosphotidate, n-C12:0) (periplasm) (rxn08796_c0), EC 3.1.1.5
   1-dodecanoyl-sn-glycerol 3-phosphate + H2O <-> H+ + Glycerol-3-phosphate + ddca  (cytosol)
   Genes: CDB44462.1

37. Lysophospholipase L2 (2-acylglycerophosphotidate, n-C18:1) (rxn08823_c0), EC 3.1.1.5
   2-octadec-11-enoyl-sn-glycerol 3-phosphate + H2O <-> octadecenoate + 2 H+ + Glycerol-3-phosphate  (cytosol)
   Genes: CDB44462.1

38. Lysophospholipase L1 (2-acylglycerophosphotidate, n-C18:1) (periplasm) (rxn08802_c0), EC 3.1.1.5
   1-octadec-11-enoyl-sn-glycerol 3-phosphate + H2O <-> 2 H+ + Glycerol-3-phosphate + octadecenoate  (cytosol)
   Genes: CDB44462.1

39. anteisopentadecanoyl-CDPdiacylglycerol:sn-glycerol-3-phosphate 3-phosphatidyltransferase (rxn10263_c0), EC 2.7.8.5
   Glycerol-3-phosphate + CDP-1,2-dianteisopentadecanoylglycerol <-> Dianteisopentadecanoylphosphatidylglycerophosphate + CMP  (cytosol)
   Genes: CDB43111.1 or CDB43570.1

40. glycerol-3-phosphate acyltransferase (C18:0) (rxn08551_c0), EC 2.3.1.15
   Octadecanoyl-ACP + H+ + Glycerol-3-phosphate -> 1-octadecanoyl-sn-glycerol 3-phosphate + ACP  (cytosol)
   Genes: CDB43983.1

41. acyl-[acyl-carrier-protein] synthetase  (n-C16:1) (rxn08017_c0), EC 6.2.1.20
   ATP + ACP + hexadecenoate -> Hexadecenoyl-ACP + PPi + AMP + 2 H+  (cytosol)
   Genes: CDB44676.1

42. glycerol-3-phosphate acyltransferase (C16:1) (rxn08550_c0), EC 2.3.1.15
   2 H+ + Glycerol-3-phosphate + Hexadecenoyl-ACP -> 1-hexadec-9-enoyl-sn-glycerol 3-phosphate + ACP  (cytosol)
   Genes: CDB43983.1

43. laurate-[acyl-carrier-protein] ligase (rxn08020_c0), EC 6.2.1.20
   ATP + ddca + ACP -> PPi + AMP + H+ + Dodecanoyl-ACP  (cytosol)
   Genes: CDB44676.1

44. glycerol-3-phosphate acyltransferase (C12:0) (rxn08546_c0), EC 2.3.1.15
   Dodecanoyl-ACP + Glycerol-3-phosphate -> ACP + 1-dodecanoyl-sn-glycerol 3-phosphate  (cytosol)
   Genes: CDB44676.1 or CDB43983.1

45. acyl-[acyl-carrier-protein] synthetase  (n-C14:1) (rxn08015_c0), EC 6.2.1.20
   ATP + ACP + tetradecenoate -> PPi + AMP + 2 H+ + Tetradecenoyl-ACP  (cytosol)
   Genes: CDB44676.1

46. glycerol-3-phosphate acyltransferase (C14:1) (rxn08548_c0), EC 2.3.1.15
   Tetradecenoyl-ACP + 2 H+ + Glycerol-3-phosphate -> ACP + 1-tetradec-7-enoyl-sn-glycerol 3-phosphate  (cytosol)
   Genes: CDB43983.1 or CDB44676.1

47. Lysophospholipase L1 (2-acylglycerophosphotidate, n-C14:1) (periplasm) (rxn08798_c0), EC 3.1.1.5
   1-tetradec-7-enoyl-sn-glycerol 3-phosphate + H2O -> tetradecenoate + 2 H+ + Glycerol-3-phosphate  (cytosol)
   Genes: CDB44462.1

48. Phosphatidylglycerol synthase (n-C16:0) (rxn09111_c0), EC 2.7.8.5
   CDP-1,2-dihexadecanoylglycerol + Glycerol-3-phosphate <-> Phosphatidylglycerophosphate dihexadecanoyl + CMP  (cytosol)
   Genes: CDB43111.1 or CDB43570.1

49. Phosphatidylglycerol synthase (n-C18:1) (rxn09114_c0), EC 2.7.8.5
   CDP-1,2-dioctadec-11-enoylglycerol + Glycerol-3-phosphate <-> Phosphatidylglycerophosphate dioctadec-11-enoyl + CMP  (cytosol)
   Genes: CDB43111.1 or CDB43570.1

50. Lysophospholipase L2 (2-acylglycerophosphotidate, n-C18:0) (rxn08822_c0), EC 3.1.1.5
   2-octadecanoyl-sn-glycerol 3-phosphate + H2O <-> ocdca + 2 H+ + Glycerol-3-phosphate  (cytosol)
   Genes: CDB44462.1

51. isopentadecanoyl-glycerol-3-phosphate O-acyltransferase (rxn10208_c0), EC 2.3.1.15
   fa3coa + Glycerol-3-phosphate -> 1-isopentadecanoyl-sn-glycerol 3-phosphate + CoA  (cytosol)
   Genes: CDB43983.1

52. Lysophospholipase L1 (2-acylglycerophosphotidate, n-C18:0) (periplasm) (rxn08801_c0), EC 3.1.1.5
   H2O + 1-octadecanoyl-sn-glycerol 3-phosphate <-> H+ + Glycerol-3-phosphate + ocdca  (cytosol)
   Genes: CDB44462.1

53. isohexadecanoyl-CDPdiacylglycerol:sn-glycerol-3-phosphate 3-phosphatidyltransferase (rxn10264_c0), EC 2.7.8.5
   Glycerol-3-phosphate + CDP-1,2-diisohexadecanoylglycerol <-> Diisohexadecanoylphosphatidylglycerophosphate + CMP  (cytosol)
   Genes: CDB43111.1 or CDB43570.1

54. Lysophospholipase L2 (2-acylglycerophosphotidate, n-C16:1) (rxn08821_c0), EC 3.1.1.5
   2-hexadec-9-enoyl-sn-glycerol 3-phosphate + H2O <-> 2 H+ + Glycerol-3-phosphate + hexadecenoate  (cytosol)
   Genes: CDB44462.1

55. Phosphatidylglycerol synthase (n-C18:0) (rxn09113_c0), EC 2.7.8.5
   Glycerol-3-phosphate + CDP-1,2-dioctadecanoylglycerol <-> Phosphatidylglycerophosphate dioctadecanoyl + CMP  (cytosol)
   Genes: CDB43111.1 or CDB43570.1

56. phosphatidylglycerol phosphate phosphatase (n-C18:0) (rxn09106_c0), EC 3.1.3.27
   H2O + Phosphatidylglycerophosphate dioctadecanoyl -> Phosphate + H+ + Phosphatidylglycerol dioctadecanoyl  (cytosol)

57. stearoyl-cardiolipin synthase (rxn10336_c0)
   2 Phosphatidylglycerol dioctadecanoyl -> Glycerol + Stearoylcardiolipin (B. subtilis)  (cytosol)

58. Lysophospholipase L2 (2-acylglycerophosphotidate, n-C16:0) (rxn08820_c0), EC 3.1.1.5
   2-hexadecanoyl-sn-glycerol 3-phosphate + H2O <-> 2 H+ + Glycerol-3-phosphate + Palmitate  (cytosol)
   Genes: CDB44462.1

59. glycerol-3-phosphate acyltransferase (C14:0) (rxn08547_c0), EC 2.3.1.15
   Glycerol-3-phosphate + Myristoyl-ACP -> ACP + 1-tetradecanoyl-sn-glycerol 3-phosphate  (cytosol)
   Genes: CDB43983.1

60. 1-tetradecanoyl-sn-glycerol 3-phosphate O-acyltransferase (n-C14:0) (rxn08084_c0), EC 2.3.1.51
   Myristoyl-ACP + 1-tetradecanoyl-sn-glycerol 3-phosphate + H+ -> ACP + 1,2-ditetradecanoyl-sn-glycerol 3-phosphate  (cytosol)
   Genes: CDB44495.1

61. CDP-diacylglycerol synthetase (n-C14:0) (rxn08307_c0), EC 2.7.7.41
   CTP + 1,2-ditetradecanoyl-sn-glycerol 3-phosphate -> PPi + H+ + CDP-1,2-ditetradecanoylglycerol  (cytosol)
   Genes: CDB43844.1

62. Phosphatidylserine syntase (n-C14:0) (rxn09206_c0), EC 2.7.8.8
   CDP-1,2-ditetradecanoylglycerol + L-Serine -> phosphatidylserine ditetradecanoyl + CMP + 2 H+  (cytosol)
   Genes: CDB43670.1

63. Phosphatidylserine decarboxylase (n-C14:0) (rxn09198_c0), EC 4.1.1.65
   2 H+ + phosphatidylserine ditetradecanoyl -> phosphatidylethanolamine ditetradecanoyl + CO2  (cytosol)
   Genes: CDB44742.1

64. Phosphatidylglycerol synthase (n-C14:0) (rxn09109_c0), EC 2.7.8.5
   Glycerol-3-phosphate + CDP-1,2-ditetradecanoylglycerol <-> Phosphatidylglycerophosphate ditetradecanoyl + CMP  (cytosol)
   Genes: CDB43111.1 or CDB43570.1

65. Lysophospholipase L1 (2-acylglycerophosphotidate, n-C14:0) (periplasm) (rxn08797_c0), EC 3.1.1.5
   H2O + 1-tetradecanoyl-sn-glycerol 3-phosphate <-> H+ + Glycerol-3-phosphate + Myristic acid  (cytosol)
   Genes: CDB44462.1

66. isotetradecanoyl-glycerol-3-phosphate O-acyltransferase (rxn10207_c0), EC 2.3.1.15
   fa1coa + Glycerol-3-phosphate -> 1-isotetradecanoyl-sn-glycerol 3-phosphate + CoA  (cytosol)
   Genes: CDB43983.1

67. myristoyl-glycerol-3-phosphate O-acyltransferase (rxn10203_c0), EC 2.3.1.15
   Myristoyl-CoA + Glycerol-3-phosphate -> CoA + 1-tetradecanoyl-sn-glycerol 3-phosphate  (cytosol)
   Genes: CDB43983.1

68. glycerol-3-phosphate acyltransferase (C18:1) (rxn08552_c0), EC 2.3.1.15
   2 H+ + Glycerol-3-phosphate + Octadecenoyl-ACP -> ACP + 1-octadec-11-enoyl-sn-glycerol 3-phosphate  (cytosol)
   Genes: CDB43983.1

69. 1-octadec-7-enoyl-sn-glycerol 3-phosphate O-acyltransferase (n-C18:1) (rxn08089_c0), EC 2.3.1.51
   Octadecenoyl-ACP + H+ + 1-octadec-11-enoyl-sn-glycerol 3-phosphate -> 1,2-dioctadec-11-enoyl-sn-glycerol 3-phosphate + ACP  (cytosol)
   Genes: CDB44495.1

70. CDP-diacylglycerol synthetase (n-C18:1) (rxn08312_c0), EC 2.7.7.41
   CTP + 1,2-dioctadec-11-enoyl-sn-glycerol 3-phosphate -> PPi + H+ + CDP-1,2-dioctadec-11-enoylglycerol  (cytosol)
   Genes: CDB43844.1

71. Phosphatidylserine syntase (n-C18:1) (rxn09211_c0), EC 2.7.8.8
   L-Serine + CDP-1,2-dioctadec-11-enoylglycerol -> phosphatidylserine dioctadec-11-enoyl + CMP + 2 H+  (cytosol)
   Genes: CDB43670.1

72. Phosphatidylserine decarboxylase (n-C18:1) (rxn09203_c0), EC 4.1.1.65
   2 H+ + phosphatidylserine dioctadec-11-enoyl -> phosphatidylethanolamine dioctadec-11-enoyl + CO2  (cytosol)
   Genes: CDB44742.1

73. Phosphatidylglycerol synthase (n-C14:1) (rxn09110_c0), EC 2.7.8.5
   Glycerol-3-phosphate + CDP-1,2-ditetradec-7-enoylglycerol <-> Phosphatidylglycerophosphate ditetradec-7-enoyl + CMP  (cytosol)
   Genes: CDB43111.1 or CDB43570.1

74. Lysophospholipase L2 (2-acylglycerophosphotidate, n-C14:0) (rxn08818_c0), EC 3.1.1.5
   2-tetradecanoyl-sn-glycerol 3-phosphate + H2O <-> 2 H+ + Glycerol-3-phosphate + Myristic acid  (cytosol)
   Genes: CDB44462.1

75. Glycerophosphodiester phosphodiesterase (Glycerophosphoserine) (rxn08668_c0), EC 3.1.4.46
   Glycerophosphoserine + H2O <-> L-Serine + H+ + Glycerol-3-phosphate  (cytosol)
   Genes: CDB44604.1

76. isohexadecanoyl-CDPdiacylglycerol-serine O-phosphatidyltransferase (rxn10231_c0), EC 2.7.8.8
   CDP-1,2-diisohexadecanoylglycerol + L-Serine -> Diisohexadecanoylphosphatidylserine + CMP + 2 H+  (cytosol)
   Genes: CDB43670.1

77. isohexadecanoyl-phosphatidylserine decarboxylase (rxn10237_c0), EC 4.1.1.65
   2 H+ + Diisohexadecanoylphosphatidylserine -> Diisohexadecanoylphosphatidylethanolamine + CO2  (cytosol)
   Genes: CDB44742.1

78. isotetradecanoyl-CDPdiacylglycerol-serine O-phosphatidyltransferase (rxn10228_c0), EC 2.7.8.8
   CDP-1,2-diisotetradecanoylglycerol + L-Serine -> Diisotetradecanoylphosphatidylserine + CMP + 2 H+  (cytosol)
   Genes: CDB43670.1

79. isotetradecanoyl-phosphatidylserine decarboxylase (rxn10234_c0), EC 4.1.1.65
   2 H+ + Diisotetradecanoylphosphatidylserine -> Diisotetradecanoylphosphatidylethanolamine + CO2  (cytosol)
   Genes: CDB44742.1

80. Phosphatidylserine syntase (n-C16:1) (rxn09209_c0), EC 2.7.8.8
   CDP-1,2-dihexadec-9-enoylglycerol + L-Serine -> phosphatidylserine dihexadec-9-enoyl + CMP + 2 H+  (cytosol)
   Genes: CDB43670.1

81. Phosphatidylserine decarboxylase (n-C16:1) (rxn09201_c0), EC 4.1.1.65
   2 H+ + phosphatidylserine dihexadec-9-enoyl -> phosphatidylethanolamine dihexadec-9enoyl + CO2  (cytosol)
   Genes: CDB44742.1

82. anteisopentadecanoyl-CDPdiacylglycerol-serine O-phosphatidyltransferase (rxn10230_c0), EC 2.7.8.8
   CDP-1,2-dianteisopentadecanoylglycerol + L-Serine -> Dianteisopentadecanoylphosphatidylserine + CMP + 2 H+  (cytosol)
   Genes: CDB43670.1

83. anteisopentadecanoyl-phosphatidylserine decarboxylase (rxn10236_c0), EC 4.1.1.65
   2 H+ + Dianteisopentadecanoylphosphatidylserine -> Dianteisopentadecanoylphosphatidylethanolamine + CO2  (cytosol)
   Genes: CDB44742.1

84. anteisoheptadecanoyl-CDPdiacylglycerol-serine O-phosphatidyltransferase (rxn10227_c0), EC 2.7.8.8
   CDP-1,2-dianteisoheptadecanoylglycerol + L-Serine -> Dianteisoheptadecanoylphosphatidylserine + CMP + 2 H+  (cytosol)
   Genes: CDB43670.1

85. anteisoheptadecanoyl-phosphatidylserine decarboxylase (rxn10233_c0), EC 4.1.1.65
   2 H+ + Dianteisoheptadecanoylphosphatidylserine -> Dianteisoheptadecanoylphosphatidylethanolamine + CO2  (cytosol)
   Genes: CDB44742.1

86. Phosphatidylserine syntase (n-C18:0) (rxn09210_c0), EC 2.7.8.8
   L-Serine + CDP-1,2-dioctadecanoylglycerol -> CMP + 2 H+ + phosphatidylserine dioctadecanoyl  (cytosol)
   Genes: CDB43670.1

87. Phosphatidylserine decarboxylase (n-C18:0) (rxn09202_c0), EC 4.1.1.65
   phosphatidylserine dioctadecanoyl + 2 H+ -> phosphatidylethanolamine dioctadecanoyl + CO2  (cytosol)
   Genes: CDB44742.1

88. Phosphatidylserine syntase (n-C12:0) (rxn09205_c0), EC 2.7.8.8
   L-Serine + CDP-1,2-didodecanoylglycerol -> CMP + 2 H+ + phosphatidylserine didodecanoyl  (cytosol)
   Genes: CDB43670.1

89. Phosphatidylserine decarboxylase (n-C12:0) (rxn09197_c0), EC 4.1.1.65
   phosphatidylserine didodecanoyl + 2 H+ -> phosphatidylethanolamine didodecanoyl + CO2  (cytosol)
   Genes: CDB44742.1

90. isopentadecanoyl-CDPdiacylglycerol-serine O-phosphatidyltransferase (rxn10229_c0), EC 2.7.8.8
   L-Serine + CDP-1,2-diisopentadecanoylglycerol -> CMP + 2 H+ + Diisopentadecanoylphosphatidylserine  (cytosol)
   Genes: CDB43670.1

91. isopentadecanoyl-phosphatidylserine decarboxylase (rxn10235_c0), EC 4.1.1.65
   Diisopentadecanoylphosphatidylserine + 2 H+ -> Diisopentadecanoylphosphatidylethanolamine + CO2  (cytosol)
   Genes: CDB44742.1

92. isoheptadecanoyl-CDPdiacylglycerol-serine O-phosphatidyltransferase (rxn10226_c0), EC 2.7.8.8
   CDP-1,2-diisoheptadecanoylglycerol + L-Serine -> Diisoheptadecanoylphosphatidylserine + CMP + 2 H+  (cytosol)
   Genes: CDB43670.1

93. isoheptadecanoyl-phosphatidylserine decarboxylase (rxn10232_c0), EC 4.1.1.65
   2 H+ + Diisoheptadecanoylphosphatidylserine -> Diisoheptadecanoylphosphatidylethanolamine + CO2  (cytosol)
   Genes: CDB44742.1

94. Phosphatidylserine syntase (n-C14:1) (rxn09207_c0), EC 2.7.8.8
   L-Serine + CDP-1,2-ditetradec-7-enoylglycerol -> CMP + 2 H+ + phosphatidylserine ditetradec-7-enoyl  (cytosol)
   Genes: CDB43670.1

95. Phosphatidylserine decarboxylase (n-C14:1) (rxn09199_c0), EC 4.1.1.65
   phosphatidylserine ditetradec-7-enoyl + 2 H+ -> phosphatidylethanolamine ditetradec-7-enoyl + CO2  (cytosol)
   Genes: CDB44742.1

96. Phosphatidylserine syntase (n-C16:0) (rxn09208_c0), EC 2.7.8.8
   L-Serine + CDP-1,2-dihexadecanoylglycerol -> CMP + 2 H+ + phosphatidylserine dihexadecanoyl  (cytosol)
   Genes: CDB43670.1

97. Phosphatidylserine decarboxylase (n-C16:0) (rxn09200_c0), EC 4.1.1.65
   phosphatidylserine dihexadecanoyl + 2 H+ -> phosphatidylethanolamine dihexadecanoyl + CO2  (cytosol)
   Genes: CDB44742.1

98. anteisoheptadecanoyl-glycerol-3-phosphate O-acyltransferase (rxn10206_c0), EC 2.3.1.15
   Glycerol-3-phosphate + fa12coa -> 1-anteisoheptadecanoyl-sn-glycerol 3-phosphate + CoA  (cytosol)
   Genes: CDB43983.1

99. glycerol-3-phosphate: acyl-coa acyltransferase (16:0) (rxn10202_c0), EC 2.3.1.15
   H+ + Glycerol-3-phosphate + Palmitoyl-CoA -> CoA + 1-hexadecanoyl-sn-glycerol 3-phosphate  (cytosol)
   Genes: CDB43983.1

100. anteisoheptadecanoyl-CDPdiacylglycerol:sn-glycerol-3-phosphate 3-phosphatidyltransferase (rxn10260_c0), EC 2.7.8.5
   Glycerol-3-phosphate + CDP-1,2-dianteisoheptadecanoylglycerol <-> Dianteisoheptadecanoylphosphatidylglycerophosphate + CMP  (cytosol)
   Genes: CDB43111.1 or CDB43570.1

101. isoheptadecanoyl-CDPdiacylglycerol:sn-glycerol-3-phosphate 3-phosphatidyltransferase (rxn10259_c0), EC 2.7.8.5
   Glycerol-3-phosphate + CDP-1,2-diisoheptadecanoylglycerol <-> Diisoheptadecanoylphosphatidylglycerophosphate + CMP  (cytosol)
   Genes: CDB43111.1 or CDB43570.1

102. glycerol-3-phosphate acyltransferase (C16:0) (rxn08549_c0), EC 2.3.1.15
   Palmitoyl-ACP + 2 H+ + Glycerol-3-phosphate -> ACP + 1-hexadecanoyl-sn-glycerol 3-phosphate  (cytosol)
   Genes: CDB43983.1 or CDB44676.1

103. Lysophospholipase L1 (2-acylglycerophosphotidate, n-C16:1) (periplasm) (rxn08800_c0), EC 3.1.1.5
   H2O + 1-hexadec-9-enoyl-sn-glycerol 3-phosphate <-> 2 H+ + Glycerol-3-phosphate + hexadecenoate  (cytosol)
   Genes: CDB44462.1

104. isotetradecanoyl-CDPdiacylglycerol:sn-glycerol-3-phosphate 3-phosphatidyltransferase (rxn10261_c0), EC 2.7.8.5
   Glycerol-3-phosphate + CDP-1,2-diisotetradecanoylglycerol <-> Diisotetradecanoylphosphatidylglycerophosphate + CMP  (cytosol)
   Genes: CDB43111.1 or CDB43570.1

105. Phosphatidylglycerol synthase (n-C12:0) (rxn09108_c0), EC 2.7.8.5
   Glycerol-3-phosphate + CDP-1,2-didodecanoylglycerol <-> Phosphatidylglycerophosphate didodecanoyl + CMP  (cytosol)
   Genes: CDB43111.1 or CDB43570.1

106. Phosphatidylglycerol synthase (n-C16:1) (rxn09112_c0), EC 2.7.8.5
   Glycerol-3-phosphate + CDP-1,2-dihexadec-9-enoylglycerol <-> Phosphatidylglycerophosphate dihexadec-9-enoyl + CMP  (cytosol)
   Genes: CDB43111.1 or CDB43570.1

107. Lysophospholipase L1 (2-acylglycerophosphoglycerol, n-C16:1) (periplasm) (rxn08814_c0), EC 3.1.1.5
   1-Acyl-sn-glycero-3-phosphoglycerol hexadec-9-enoyl + H2O <-> H+ + Glycerophosphoglycerol + hexadecenoate  (cytosol)
   Genes: CDB44462.1

108. Glycerophosphodiester phosphodiesterase (Glycerophosphoglycerol) (rxn08669_c0), EC 3.1.4.46
   Glycerophosphoglycerol + H2O -> Glycerol + H+ + Glycerol-3-phosphate  (cytosol)
   Genes: CDB44604.1

109. Lysophospholipase L2 (2-acylglycerophosphoglycerol, n-C12:0) (rxn08845_c0), EC 3.1.1.5
   2-Acyl-sn-glycero-3-phosphoglycerol dodecanoyl + H2O <-> H+ + ddca + Glycerophosphoglycerol  (cytosol)
   Genes: CDB44462.1

110. Lysophospholipase L1 (2-acylglycerophosphoethanolamine, n-C12:0) (periplasm) (rxn08803_c0), EC 3.1.1.5
   1-Acyl-sn-glycero-3-phosphoethanolamine dodecanoyl + H2O <-> H+ + Glycerophosphoethanolamine + ddca  (cytosol)
   Genes: CDB44462.1

111. Lysophospholipase L2 (2-acylglycerophosphoethanolamine, n-C18:1) (rxn08844_c0), EC 3.1.1.5
   2-Acyl-sn-glycero-3-phosphoethanolamine octadec-11-enoyl + H2O <-> H+ + Glycerophosphoethanolamine + octadecenoate  (cytosol)
   Genes: CDB44462.1

112. Lysophospholipase L2 (2-acylglycerophosphoethanolamine, n-C14:0) (rxn08839_c0), EC 3.1.1.5
   2-Acyl-sn-glycero-3-phosphoethanolamine tetradecanoyl + H2O <-> Myristic acid + H+ + Glycerophosphoethanolamine  (cytosol)
   Genes: CDB44462.1

113. Lysophospholipase L2 (2-acylglycerophosphoethanolamine, n-C18:0) (rxn08843_c0), EC 3.1.1.5
   2-Acyl-sn-glycero-3-phosphoethanolamine (n-C18:0) + H2O <-> H+ + Glycerophosphoethanolamine + ocdca  (cytosol)
   Genes: CDB44462.1